Cardiolipin Biosynthesis CL(18:1(9Z)/14:0/18:4(6Z,9Z,12Z,15Z)/14:0) (SMP0213927, PW215620)

Organism: Homo sapiens
Category: Metabolite Pathway / Metabolic

Summary
Cardiolipin (CL) is an important component of the inner mitochondrial membrane where it constitutes about 20% of the total lipid composition. It is essential for the optimal function of numerous enzymes that are involved in mitochondrial energy metabolism (Wikipedia). Cardiolipin biosynthesis occurs mainly in the mitochondria, but there also exists an alternative synthesis route for CDP-diacylglycerol that takes place in the endoplasmic reticulum. This second route may supplement this pathway. All membrane-localized enzymes are coloured dark green in the image. First, dihydroxyacetone phosphate (or glycerone phosphate) from glycolysis is used by the cytosolic enzyme glycerol-3-phosphate dehydrogenase [NAD(+)] to synthesize sn-glycerol 3-phosphate. Second, the mitochondrial outer membrane enzyme glycerol-3-phosphate acyltransferase esterifies an acyl-group to the sn-1 position of sn-glycerol 3-phosphate to form 1-acyl-sn-glycerol 3-phosphate (lysophosphatidic acid or LPA). Third, the enzyme 1-acyl-sn-glycerol-3-phosphate acyltransferase converts LPA into phosphatidic acid (PA or 1,2-diacyl-sn-glycerol 3-phosphate) by esterifying an acyl-group to the sn-2 position of the glycerol backbone. PA is then transferred to the inner mitochondrial membrane to continue cardiolipin synthesis. Fourth, magnesium-dependent phosphatidate cytidylyltransferase catalyzes the conversion of PA into CDP-diacylglycerol. Fifth, CDP-diacylglycerol--glycerol-3-phosphate 3-phosphatidyltransferase synthesizes phosphatidylglycerophosphate (PGP). Sixth, phosphatidylglycerophosphatase and protein-tyrosine phosphatase dephosphorylates PGP to form phosphatidylglycerol (PG). Last, cardiolipin synthase catalyzes the synthesis of cardiolipin by transferring a phosphatidyl group from a second CDP-diacylglycerol to PG. It requires a divalent metal cation cofactor.

Reactions among these elements
1. Dihydroxyacetone phosphate + NADH => Glycerol 3-phosphate + NAD; catalysed by Glycerol-3-phosphate dehydrogenase [NAD(+)], cytoplasmic (GPD1)
2. Oleoyl-CoA + Glycerol 3-phosphate => Coenzyme A + LysoPA(18:1(9Z)/0:0); catalysed by Glycerol-3-phosphate acyltransferase (GPAM), glycerol-3-phosphate acyltransferase

Proteins
Glycerol-3-phosphate dehydrogenase [NAD(+)], cytoplasmic (GPD1, P21695); 1-Acyl-sn-glycerol-3-phosphate acyltransferase epsilon (AGPAT5, Q9NUQ2); Phosphatidate cytidylyltransferase 2 (CDS2, O95674); CDP-diacylglycerol--glycerol-3-phosphate 3-phosphatidyltransferase, mitochondrial (PGS1, Q32NB8); Phosphatidylglycerophosphatase and protein-tyrosine phosphatase 1 (PTPMT1, Q8WUK0); Cardiolipin synthase (CRLS1, Q9UJA2); Glycerol-3-phosphate acyltransferase

Genes in the diagram
GPAM

Metabolites
CDP-DG(18:1(9Z)/14:0); Coenzyme A; Cytidine monophosphate; Cytidine triphosphate; Dihydroxyacetone phosphate; Glycerol 3-phosphate; Hydrogen Ion; LysoPA(18:1(9Z)/0:0); NAD; NADH; Oleoyl-CoA; PA(18:1(9Z)/14:0); PG(16:0/16:0); PGP(18:1(9Z)/14:0); Phosphate; Pyrophosphate; Tetradecanoyl-CoA ; Water

References
PMID 16678169, PMID 21173190, PMID 22409430, PMID 18238778, PMID 16460752, PMID 24549054, PMID 7772607, PMID 14702039, PMID 17974005